Pantothenate and CoA biosynthesis in Salmonella enterica subsp. enterica serovar Javiana str. CFSAN001992
Subsystem of Path2Models BMID000000142227, a genome-scale metabolic model of Salmonella enterica subsp. enterica serovar Javiana str. CFSAN001992. It holds 22 reactions and 44 genes.
The model assigns no subsystems; reactions are grouped by the KEGG pathway of their KEGG reaction, so a group may be only a fragment of its pathway. Arrows are two-way because the pipeline did not curate directions.

- H(+) + 2 pyruvate ⇌ CO(2) + 2-acetyllactate in the intracellular. pyruvate:pyruvate acetaldehydetransferase (decarboxylating) (EC 2.2.1.6, 4.1.3.18), encoded by CFSAN001992_10420 or CFSAN001992_10425 or CFSAN001992_14160 or CFSAN001992_14165 or CFSAN001992_14655 or CFSAN001992_14660 or MetaCyc_GH9O_146_MONOMER or MetaCyc_GH9O_147_MONOMER or MetaCyc_GH9O_4707_MONOMER or MetaCyc_GH9O_4708_MONOMER or MetaCyc_GH9O_4836_MONOMER or MetaCyc_GH9O_4837_MONOMER.
- H(+) + 2-acetyllactate + NADPH ⇌ NADP(+) + 2,3-dihydroxy-3-methylbutanoate in the intracellular. 2,3-Dihydroxy-3-methylbutanoate:NADP+ oxidoreductase (isomerizing) (EC 1.1.1.86), encoded by CFSAN001992_14120 or MetaCyc_GH9O_4844_MONOMER.
- 2,3-dihydroxy-3-methylbutanoate ⇌ H2O + 3-methyl-2-oxobutanoate in the intracellular. 2,3-Dihydroxy-3-methylbutanoate hydro-lyase (EC 4.2.1.9), encoded by CFSAN001992_14150 or MetaCyc_GH9O_4839_MONOMER.
- 3-methyl-2-oxobutanoate + L-glutamate ⇌ L-valine zwitterion + 2-oxoglutarate in the intracellular. L-Valine:2-oxoglutarate aminotransferase (EC 2.6.1.42, 2.6.1.6), encoded by CFSAN001992_14155 or CFSAN001992_15320 or CFSAN001992_21930 or MetaCyc_GH9O_4838_MONOMER.
- (6R)-5,10-methylenetetrahydrofolate + H2O + 3-methyl-2-oxobutanoate ⇌ (6S)-5,6,7,8-tetrahydrofolate + 2-dehydropantoate in the intracellular. 5,10-Methylenetetrahydrofolate:3-methyl-2-oxobutanoate hydroxymethyltransferase (EC 2.1.2.11), encoded by CFSAN001992_10085 or MetaCyc_GH9O_224_MONOMER.
- H(+) + NADPH + 2-dehydropantoate ⇌ NADP(+) + (R)-pantoate in the intracellular. (R)-Pantoate:NADP+ 2-oxidoreductase (EC 1.1.1.169), encoded by CFSAN001992_09025 or CFSAN001992_20675 or MetaCyc_GH9O_351_MONOMER.
- H(+) + diphosphate(3-) + AMP + (R)-pantothenate ⇌ beta-alanine zwitterion + ATP + (R)-pantoate in the intracellular. (R)-Pantoate:beta-alanine ligase (AMP-forming) (EC 6.3.2.1), encoded by CFSAN001992_10090 or MetaCyc_GH9O_222_MONOMER.
- H(+) + L-aspartate(1-) ⇌ CO(2) + beta-alanine zwitterion in the intracellular. L-aspartate 1-carboxy-lyase (beta-alanine-forming) (EC 4.1.1.11, 4.1.1.15), encoded by CFSAN001992_10095 or MetaCyc_GH9O_221_MONOMER.
- H2O + (R)-pantothenate ⇌ beta-alanine zwitterion + (R)-pantoate in the intracellular. Pantothenate amidohydrolase (EC 3.5.1.22), encoded by CFSAN001992_10090.
- H(+) + diphosphate(3-) + AMP + (R)-4'-phosphopantothenate ⇌ beta-alanine zwitterion + (R)-4-phosphonatopantoate + ATP in the intracellular. (R)-4-phosphopantoate:beta-alanine ligase (AMP-forming) (EC 6.3.2.36), encoded by MetaCyc_GH9O_4618_MONOMER.
- H(+) + N-[(R)-4-phosphonatopantothenoyl]-L-cysteinate ⇌ CO(2) + D-pantetheine 4'-phosphate in the intracellular. N-[(R)-4'-Phosphopantothenoyl]-L-cysteine carboxy-lyase (EC 4.1.1.36), encoded by CFSAN001992_15000 or MetaCyc_GH9O_4618_MONOMER.
- H2O + holo-[acyl-carrier protein] ⇌ apo-[acyl-carrier protein] + D-pantetheine 4'-phosphate in the intracellular. [Acyl-carrier-protein] 4'-pantetheine-phosphohydrolase (EC 3.1.4.14), encoded by CFSAN001992_09170 or MetaCyc_GH9O_3177_MONOMER.
- CoA + apo-[acyl-carrier protein] ⇌ adenosine 3',5'-bisphosphate + holo-[acyl-carrier protein] in the intracellular. CoA:apo-[acyl-carrier-protein] pantetheinephosphotransferase (EC 2.7.8.-, 2.7.8.7), encoded by CFSAN001992_20655 or CFSAN001992_15725 or MetaCyc_GH9O_347_MONOMER or MetaCyc_GH9O_4438_MONOMER.
- H(+) + D-pantetheine 4'-phosphate + ADP ⇌ pantetheine + ATP in the intracellular. ATP:pantothenate 4'-phosphotransferase (EC 2.7.1.33, 2.7.1.34), encoded by CFSAN001992_13025.
- H(+) + ATP + D-pantetheine 4'-phosphate ⇌ diphosphate(3-) + 3'-dephospho-CoA(2-) in the intracellular. ATP:pantetheine-4'-phosphate adenylyltransferase (EC 2.7.7.3), encoded by CFSAN001992_15025 or MetaCyc_GH9O_4613_MONOMER.
- H(+) + CoA + ADP ⇌ ATP + 3'-dephospho-CoA(2-) in the intracellular. ATP:dephospho-CoA 3'-phosphotransferase (EC 2.7.1.24), encoded by CFSAN001992_10295 or MetaCyc_GH9O_174_MONOMER.
- H2O + 3'-dephospho-CoA(2-) ⇌ 2 H(+) + AMP + D-pantetheine 4'-phosphate in the intracellular. Dephospho-CoA nucleotidohydrolase (EC 3.6.1.9), encoded by CFSAN001992_15025.
- H(+) + diphosphate(3-) + AMP + N-[(R)-4-phosphonatopantothenoyl]-L-cysteinate ⇌ ATP + (R)-4'-phosphopantothenate + L-cysteine zwitterion in the intracellular. (R)-4'-Phosphopantothenate:L-cysteine ligase (EC 6.3.2.5), encoded by CFSAN001992_15000.
- (R)-4'-phosphopantothenate + L-cysteine zwitterion + CTP(3-) ⇌ H(+) + diphosphate(3-) + CMP + N-[(R)-4-phosphonatopantothenoyl]-L-cysteinate in the intracellular. (R)-4'-Phosphopantothenate:L-cysteine ligase (EC 6.3.2.5), encoded by CFSAN001992_15000 or MetaCyc_GH9O_4618_MONOMER.
- H(+) + N-[(R)-4-phosphonatopantothenoyl]-L-cysteinate + ADP ⇌ ATP + N-[(R)-pantothenoyl]-L-cysteinate in the intracellular. ATP:pantothenate 4'-phosphotransferase (EC 2.7.1.33), encoded by CFSAN001992_13025.
- H(+) + (R)-4'-phosphopantothenate + ADP ⇌ ATP + (R)-pantothenate in the intracellular. ATP:pantothenate 4'-phosphotransferase (EC 2.7.1.33), encoded by CFSAN001992_13025 or MetaCyc_GH9O_5116_MONOMER.
- H(+) + NADH(2-) + uracil ⇌ 5,6-dihydrouracil + NAD(+) in the intracellular. 5,6-Dihydrouracil:NAD+ oxidoreductase (EC 1.3.1.1), encoded by MetaCyc_GH9O_827_MONOMER.

Genes: CFSAN001992_14155, CFSAN001992_15320, CFSAN001992_21930, MetaCyc_GH9O_4838_MONOMER, CFSAN001992_14150, MetaCyc_GH9O_4839_MONOMER, CFSAN001992_10420, CFSAN001992_10425, CFSAN001992_14160, CFSAN001992_14165, CFSAN001992_14655, CFSAN001992_14660, MetaCyc_GH9O_146_MONOMER, MetaCyc_GH9O_147_MONOMER, MetaCyc_GH9O_4707_MONOMER, MetaCyc_GH9O_4708_MONOMER, MetaCyc_GH9O_4836_MONOMER, MetaCyc_GH9O_4837_MONOMER, CFSAN001992_10090, MetaCyc_GH9O_222_MONOMER, CFSAN001992_10095, MetaCyc_GH9O_221_MONOMER, CFSAN001992_10295, MetaCyc_GH9O_174_MONOMER, CFSAN001992_20655, CFSAN001992_15725, MetaCyc_GH9O_347_MONOMER, MetaCyc_GH9O_4438_MONOMER, CFSAN001992_09170, MetaCyc_GH9O_3177_MONOMER, CFSAN001992_13025, CFSAN001992_15000, MetaCyc_GH9O_4618_MONOMER, MetaCyc_GH9O_5116_MONOMER, CFSAN001992_09025, CFSAN001992_20675, MetaCyc_GH9O_351_MONOMER, CFSAN001992_10085, MetaCyc_GH9O_224_MONOMER, CFSAN001992_14120, MetaCyc_GH9O_4844_MONOMER, CFSAN001992_15025, MetaCyc_GH9O_4613_MONOMER, MetaCyc_GH9O_827_MONOMER